One subsystem of Carnobacterium_maltaromaticum_A42_bc86__testmultiplegenomes.RAST.fbamodel (TheMEMOLab/SalmonMicrobialGenomeAtlas_SMGA), a genome-scale metabolic model of Carnobacterium maltaromaticum: 7 reactions and 14 genes.
The model file names no subsystems; reactions are grouped by the subsystem or pathway that their identifiers have in BiGG, VMH, KEGG or MetaCyc, so a group may be only a fragment of its pathway.

- ATP + D-Glucose <-> ADP + H+ + D-glucose-6-phosphate in the cytosol_0. ATP:D-glucose 6-phosphotransferase (EC 2.7.1.1, 2.7.1.2), encoded by Carnobacterium_maltaromaticum_A42_bc86__testmultiplegenomes.RAST.CDS.2588.
- Glucose-1-phosphate + TTP -> PPi + dTDPglucose in the cytosol_0. dTTP:alpha-D-glucose-1-phosphate thymidylyltransferase (EC 2.7.7.24), encoded by Carnobacterium_maltaromaticum_A42_bc86__testmultiplegenomes.RAST.CDS.3385 or Carnobacterium_maltaromaticum_A42_bc86__testmultiplegenomes.RAST.CDS.3384.
- dTDPglucose -> H2O + dTDP-4-oxo-6-deoxy-D-glucose in the cytosol_0. dTDPglucose 4,6-hydro-lyase (EC 4.2.1.46), encoded by Carnobacterium_maltaromaticum_A42_bc86__testmultiplegenomes.RAST.CDS.3382.
- dTDP-4-oxo-6-deoxy-D-glucose <-> dTDP-4-oxo-L-rhamnose in the cytosol_0. dTDP-4-dehydro-6-deoxy-D-glucose 3,5-epimerase (EC 5.1.3.13), encoded by Carnobacterium_maltaromaticum_A42_bc86__testmultiplegenomes.RAST.CDS.3383.
- NADP + dTDP-rhamnose <-> NADPH + H+ + dTDP-4-oxo-L-rhamnose in the cytosol_0. dTDP-6-deoxy-L-mannose:NADP+ 4-oxidoreductase (EC 1.1.1.133), encoded by Carnobacterium_maltaromaticum_A42_bc86__testmultiplegenomes.RAST.CDS.3381.
- H2O + Inositol 3-phosphate -> Phosphate + L-Inositol in the cytosol_0. 1D myo Inositol 3 phosphate phosphohydrolase (EC 3.1.3.25), encoded by Carnobacterium_maltaromaticum_A42_bc86__testmultiplegenomes.RAST.CDS.1756.
- NAD + L-Inositol <-> NADH + H+ + 2-Inosose in the cytosol_0. myo-Inositol:NAD+ 2-oxidoreductase (EC 1.1.1.18), encoded by (Carnobacterium_maltaromaticum_A42_bc86__testmultiplegenomes.RAST.CDS.2869 or Carnobacterium_maltaromaticum_A42_bc86__testmultiplegenomes.RAST.CDS.2870 or Carnobacterium_maltaromaticum_A42_bc86__testmultiplegenomes.RAST.CDS.936 or Carnobacterium_maltaromaticum_A42_bc86__testmultiplegenomes.RAST.CDS.937) or (Carnobacterium_maltaromaticum_A42_bc86__testmultiplegenomes.RAST.CDS.2867 or Carnobacterium_maltaromaticum_A42_bc86__testmultiplegenomes.RAST.CDS.2866 or Carnobacterium_maltaromaticum_A42_bc86__testmultiplegenomes.RAST.CDS.930) or (Carnobacterium_maltaromaticum_A42_bc86__testmultiplegenomes.RAST.CDS.2870 or Carnobacterium_maltaromaticum_A42_bc86__testmultiplegenomes.RAST.CDS.936 or Carnobacterium_maltaromaticum_A42_bc86__testmultiplegenomes.RAST.CDS.937 or Carnobacterium_maltaromaticum_A42_bc86__testmultiplegenomes.RAST.CDS.2869).

Genes: Carnobacterium_maltaromaticum_A42_bc86__testmultiplegenomes.RAST.CDS.2588, Carnobacterium_maltaromaticum_A42_bc86__testmultiplegenomes.RAST.CDS.3383, Carnobacterium_maltaromaticum_A42_bc86__testmultiplegenomes.RAST.CDS.3382, Carnobacterium_maltaromaticum_A42_bc86__testmultiplegenomes.RAST.CDS.2869, Carnobacterium_maltaromaticum_A42_bc86__testmultiplegenomes.RAST.CDS.2870, Carnobacterium_maltaromaticum_A42_bc86__testmultiplegenomes.RAST.CDS.936, Carnobacterium_maltaromaticum_A42_bc86__testmultiplegenomes.RAST.CDS.937, Carnobacterium_maltaromaticum_A42_bc86__testmultiplegenomes.RAST.CDS.2867, Carnobacterium_maltaromaticum_A42_bc86__testmultiplegenomes.RAST.CDS.2866, Carnobacterium_maltaromaticum_A42_bc86__testmultiplegenomes.RAST.CDS.930, Carnobacterium_maltaromaticum_A42_bc86__testmultiplegenomes.RAST.CDS.3385, Carnobacterium_maltaromaticum_A42_bc86__testmultiplegenomes.RAST.CDS.3384, Carnobacterium_maltaromaticum_A42_bc86__testmultiplegenomes.RAST.CDS.1756, Carnobacterium_maltaromaticum_A42_bc86__testmultiplegenomes.RAST.CDS.3381

Subsystem: Streptomycin biosynthesis